Galactose metabolism in Companilactobacillus farciminis KCTC 3681 = DSM 20184
Subsystem of Lactobacillus farciminis KCTC 3681 = DSM 20184 (Tjmoutinho/Lactobacillus), a genome-scale metabolic model of Companilactobacillus farciminis KCTC 3681 = DSM 20184. It holds 11 reactions and 22 genes.
The model file names no subsystems; reactions are grouped by the subsystem or pathway that their identifiers have in BiGG, VMH, KEGG or MetaCyc, so a group may be only a fragment of its pathway.

1. UDPglucose 4-epimerase, EC 5.1.3.2
   UDP-glucose ⇌ UDP-galactose  (cytosol)
   Genes: 936140_._5_._peg_._1504

2. UTP:alpha-D-galactose-1-phosphate uridylyltransferase, EC 2.7.7.10
   UTP + D-Galactose 1-phosphate ⇌ PPi + UDP-galactose  (cytosol)
   Genes: 936140_._5_._peg_._150 or 936140_._5_._peg_._358

3. sucrose glucohydrolase, EC 3.2.1.10, 3.2.1.20, 3.2.1.48
   H2O + Sucrose → D-Glucose + D-Fructose  (cytosol)
   Genes: 936140_._5_._peg_._1525 or 936140_._5_._peg_._1528 or 936140_._5_._peg_._1584 or 936140_._5_._peg_._2299 or 936140_._5_._peg_._2300 or 936140_._5_._peg_._470

4. Lactose 6-phosphate 6-phosphogalactohydrolase, EC 3.2.1.85
   H2O + Lactose-6-phosphate → beta-D-Glucose + 6-Phospho-D-galactose  (cytosol)
   Genes: 936140_._5_._peg_._214 or 936140_._5_._peg_._218 or 936140_._5_._peg_._634

5. D-Galactose 6-phosphate ketol-isomerase, EC 5.3.1.26
   6-Phospho-D-galactose ⇌ D-Tagatose 6-phosphate  (cytosol)
   Genes: 936140_._5_._peg_._655 or 936140_._5_._peg_._654

6. UTP:D-Tagatose 6-phosphate 1-phosphotransferase, EC 2.7.1.11
   UTP + D-Tagatose 6-phosphate ⇌ UDP + H+ + D-Tagatose 1,6-biphosphate  (cytosol)
   Genes: 936140_._5_._peg_._2399

7. CTP:D-Tagatose 6-phosphate 1-phosphotransferase, EC 2.7.1.11
   CTP + D-Tagatose 6-phosphate ⇌ H+ + CDP + D-Tagatose 1,6-biphosphate  (cytosol)
   Genes: 936140_._5_._peg_._2399

8. ATP:D-tagatose-6-phosphate 1-phosphotransferase, EC 2.7.1.11, 2.7.1.144, 2.7.1.56
   ATP + D-Tagatose 6-phosphate ⇌ ADP + H+ + D-Tagatose 1,6-biphosphate  (cytosol)
   Genes: ((936140_._5_._peg_._177 or 936140_._5_._peg_._653) and 936140_._5_._peg_._163) or (936140_._5_._peg_._152 or 936140_._5_._peg_._826) or 936140_._5_._peg_._2399 or 936140_._5_._peg_._359

9. ITP:D-Tagatose 6-phosphate 1-phosphotransferase, EC 2.7.1.11
   ITP + D-Tagatose 6-phosphate ⇌ H+ + IDP + D-Tagatose 1,6-biphosphate  (cytosol)
   Genes: 936140_._5_._peg_._2399

10. D-tagatose 1,6-bisphosphate D-glyceraldehyde-3-phosphate-lyase (glycerone-phosphate-forming), EC 4.1.2.40
   D-Tagatose 1,6-biphosphate ⇌ Glycerone-phosphate + Glyceraldehyde3-phosphate  (cytosol)
   Genes: 936140_._5_._peg_._652

11. ATP:D-galactose 1-phosphotransferase, EC 2.7.1.6
   ATP + Galactose ⇌ ADP + H+ + D-Galactose 1-phosphate  (cytosol)
   Genes: 936140_._5_._peg_._359

Genes: 936140_._5_._peg_._2399, 936140_._5_._peg_._177, 936140_._5_._peg_._653, 936140_._5_._peg_._163, 936140_._5_._peg_._152, 936140_._5_._peg_._826, 936140_._5_._peg_._359, 936140_._5_._peg_._1504, 936140_._5_._peg_._652, 936140_._5_._peg_._1525, 936140_._5_._peg_._1528, 936140_._5_._peg_._1584, 936140_._5_._peg_._2299, 936140_._5_._peg_._2300, 936140_._5_._peg_._470, 936140_._5_._peg_._655, 936140_._5_._peg_._654, 936140_._5_._peg_._150, 936140_._5_._peg_._358, 936140_._5_._peg_._214, 936140_._5_._peg_._218, 936140_._5_._peg_._634